One subsystem of AGORA2 Escherichia coli UM146, a genome-scale metabolic model of Escherichia coli UM146, version 2.01: 21 reactions and 28 genes.

- L-aspartate + ATP -> 4-Phospho-L-aspartate + ADP in the cytosol. aspartate kinase, irreversible, encoded by 869729.3.4282.peg or 869729.3.4345.peg or 869729.3.4896.peg.
- L-Aspartate 4-semialdehyde + Nicotinamide adenine dinucleotide phosphate + hydrogenphosphate <-> 4-Phospho-L-aspartate + proton + Nicotinamide adenine dinucleotide phosphate - reduced in the cytosol. aspartate-semialdehyde dehydrogenase (EC 1.2.1.11), encoded by 869729.3.3693_2.peg.
- Choline + Nicotinamide adenine dinucleotide -> betaine aldehyde + proton + Nicotinamide adenine dinucleotide - reduced in the cytosol. choline dehydrogenase (EC 1.1.1.-, 1.1.1.1), encoded by UM146_RS16315.
- betaine aldehyde + Water + Nicotinamide adenine dinucleotide -> glycine betaine + 2 proton + Nicotinamide adenine dinucleotide - reduced in the cytosol. betaine-aldehyde dehydrogenase (EC 1.2.1.8), encoded by UM146_RS16310.
- betaine aldehyde + Water + Nicotinamide adenine dinucleotide phosphate -> glycine betaine + 2 proton + Nicotinamide adenine dinucleotide phosphate - reduced in the cytosol. betaine-aldehyde dehydrogenase (EC 1.2.1.8), encoded by UM146_RS16310.
- L-homoserine + Nicotinamide adenine dinucleotide <-> L-Aspartate 4-semialdehyde + proton + Nicotinamide adenine dinucleotide - reduced in the cytosol. homoserine dehydrogenase (NADH) (EC 1.1.1.3), encoded by 869729.3.4282_1.peg or 869729.3.4896_1.peg.
- L-homoserine + Nicotinamide adenine dinucleotide phosphate <-> L-Aspartate 4-semialdehyde + proton + Nicotinamide adenine dinucleotide phosphate - reduced in the cytosol. homoserine dehydrogenase (NADPH) (EC 1.1.1.3), encoded by 869729.3.4282.peg or 869729.3.4896.peg.
- ATP + L-homoserine -> ADP + proton + O-phosphonato-L-homoserine(2-) in the cytosol. homoserine kinase (EC 2.7.1.39), encoded by 869729.3.4897_6.peg.
- Water + O-phosphonato-L-homoserine(2-) -> hydrogenphosphate + L-threonine in the cytosol. Threonine Synthase (EC 4.2.3.1), encoded by 869729.3.4898.peg.
- L-threonine -> Acetaldehyde + Glycine in the cytosol. Threonine aldolase, encoded by 869729.3.2840.peg.
- Glycine + proton + Lipoylprotein -> S-Aminomethyldihydrolipoylprotein + Carbon dioxide in the cytosol. glycine-cleavage complex (EC 1.4.4.2), encoded by UM146_RS02085.
- S-Aminomethyldihydrolipoylprotein + 5,6,7,8-Tetrahydrofolate -> Dihydrolipolprotein + 5,10-Methylenetetrahydrofolate + Ammonium in the cytosol. glycine cleavage complex (EC 2.1.2.10), encoded by UM146_RS02075 and UM146_RS02080.
- Dihydrolipolprotein + Nicotinamide adenine dinucleotide -> proton + Lipoylprotein + Nicotinamide adenine dinucleotide - reduced in the cytosol. glycine-cleavage complex (EC 1.8.1.4), encoded by UM146_RS24250 or (UM146_RS02085 and UM146_RS02080) or (unknown gene and UM146_RS02080 and unknown gene).
- L-serine + 5,6,7,8-Tetrahydrofolate <-> Glycine + Water + 5,10-Methylenetetrahydrofolate in the cytosol. Glycine Hydroxymethyltransferase, Reversible (EC 2.1.2.1), encoded by 869729.3.850.peg.
- Acetyl-CoA + Glycine <-> L-2-amino-3-oxobutanoic acid + Coenzyme A in the cytosol. glycine C-acetyltransferase (EC 2.3.1.29), encoded by 869729.3.312_5.peg or 869729.3.313_5.peg or 869729.3.3914_4.peg.
- Nicotinamide adenine dinucleotide + L-threonine -> L-2-amino-3-oxobutanoic acid + proton + Nicotinamide adenine dinucleotide - reduced in the cytosol. L-threonine dehydrogenase (EC 1.1.1.103), encoded by 869729.3.3913.peg.
- L-threonine -> 2-Oxobutanoate + Ammonium in the cytosol. L-Threonine Deaminase (EC 4.3.1.19), encoded by 869729.3.157_2.peg or 869729.3.4077_3.peg.
- 3-Phospho-D-glycerate + Nicotinamide adenine dinucleotide <-> 3-phosphonatooxypyruvate(3-) + proton + Nicotinamide adenine dinucleotide - reduced in the cytosol. 3-Phospho-D-glycerateNAD+ 2-oxidoreductase (EC 1.1.1.95), encoded by 869729.3.3726.peg or 869729.3.508.peg.
- 3-phosphonatooxypyruvate(3-) + L-glutamate -> 2-Oxoglutarate + O-Phospho-L-serine in the cytosol. Phosphoserine Transaminase (EC 2.6.1.52), encoded by 869729.3.2777_2.peg.
- Water + O-Phospho-L-serine -> hydrogenphosphate + L-serine in the cytosol. Phosphoserine Phosphatase (L-Serine) (EC 3.1.3.3), encoded by 869729.3.4876_4.peg.
- D-serine -> Ammonium + Pyruvate in the cytosol. d_Serine deaminase (EC 4.3.1.18), encoded by UM146_RS22780 or UM146_RS04920.

Subsystem: Glycine, serine, alanine, and threonine metabolism